84023.0 (lanl/friendlyNets): Pentose and glucuronate interconversions
Organism: Clostridium autoethanogenum
12 reactions and 14 genes.
The model file names no subsystems; reactions are grouped by the subsystem or pathway that their identifiers have in BiGG, VMH, KEGG or MetaCyc, so a group may be only a fragment of its pathway.

reaction | equation | compartment | EC | gene rule | PMID
rxn01114_c0: ATP:D-ribulose 5-phosphotransferase | D-Ribulose + ATP => ADP + H+ + D-Ribulose5-phosphate | cytosol | 2.7.1.16, 2.7.1.47 | WP_013236816.1 | -
rxn01044_c0: D-xylose aldose-ketose-isomerase | Xylose <=> D-Lyxulose | cytosol | 5.3.1.5 | WP_013238479.1 | -
rxn01199_c0: ATP:D-xylulose 5-phosphotransferase | D-Lyxulose + ATP => D-Xylulose5-phosphate + ADP + H+ | cytosol | 2.7.1.17 | WP_023163266.1 or WP_013237822.1 or WP_023163450.1 | -
rxn04082_c0: L-ribulose-5-phosphate 4-epimerase | L-ribulose-5-phosphate <=> D-Xylulose5-phosphate | cytosol | 5.1.3.4 | WP_013236815.1 | -
rxn00213_c0: UTP:alpha-D-glucose-1-phosphate uridylyltransferase | UTP + Glucose-1-phosphate => PPi + UDP-glucose | cytosol | 2.7.7.9 | WP_013240047.1 or WP_023162668.1 | -
rxn00211_c0: UDP-glucose:NAD+ 6-oxidoreductase | H2O + 2 NAD + UDP-glucose <=> UDPglucuronate + 2 NADH + 3 H+ | cytosol | 1.1.1.22 | WP_023163514.1 | -
rxn01124_c0: 2-Dehydro-3-deoxy-D-gluconate:NAD+ 5-oxidoreductase | 2-keto-3-deoxygluconate + NAD <=> 2,5-Diketo-3-deoxy-D-gluconate + NADH + H+ | cytosol | 1.1.1.125, 1.1.1.127 | WP_013239233.1 | -
rxn01390_c0: ATP:L-xylulose 1-phosphotransferase | L-Lyxulose + ATP => L-Xylulose 1-phosphate + ADP + H+ | cytosol | 2.7.1.5 | WP_013240825.1 | -
rxn01291_c0: L-Arabitol:NADP+ 1-oxidoreductase | L-Lyxitol + NADP <=> NADPH + H+ + L-Arabinose | cytosol | 1.1.1.21 | WP_013238437.1 | -
rxn01292_c0: L-Arabinose aldose-ketose-isomerase | L-Arabinose <=> L-Ribulose | cytosol | 5.3.1.4 | WP_013236814.1 | -
rxn01763_c0: ATP:L-ribulose 5-phosphotransferase | ATP + L-Ribulose => ADP + H+ + L-ribulose-5-phosphate | cytosol | 2.7.1.16 | WP_013236816.1 | -
rxn01394_c0: L-lyxose aldose-ketose-isomerase | L-Lyxulose <=> L-Lyxose | cytosol | 5.3.1.- | WP_013240824.1 | -

Genes: WP_023163514.1, WP_023163266.1, WP_013237822.1, WP_023163450.1, WP_013236815.1, WP_013236816.1, WP_013236814.1, WP_013238479.1, WP_013240047.1, WP_023162668.1, WP_013239233.1, WP_013240825.1, WP_013238437.1, WP_013240824.1